Glutamate metabolism in Enterococcus faecium 1141733
Subsystem of AGORA2 Enterococcus faecium 1141733, a genome-scale metabolic model of Enterococcus faecium 1141733, version 2.01. It holds 8 reactions and 11 genes.

- D-Glutamate <=> 5-Oxo-D-proline + H2O in the cytosol. D-Glutamate hydro-lyase (cyclizing), encoded by EFSG_RS09720 or WP_002309043.1.
- D-Glutamate <=> L-glutamate in the cytosol. glutamate racemase (EC 5.1.1.3), encoded by 565659.3.817.peg.
- 2-Oxoglutarate + L-alanine <=> L-glutamate + Pyruvate in the cytosol. L-Alanine Transaminase (EC 2.6.1.2), encoded by 565659.3.924.peg.
- ATP + L-glutamate + H+ <=> ADP + L-Glutamyl 1-phosphate in the cytosol. ATP:L-glutamate 1-phosphotransferase, encoded by WP_002292817.1 or EFSG_RS07575.
- ATP + L-glutamate + Ammonium => ADP + L-glutamine + H+ + phosphate in the cytosol. Glutamine Synthetase (EC 6.3.1.2), encoded by 565659.3.1916_18.peg.
- L-glutamine + H2O => L-glutamate + Ammonium in the cytosol. glutaminase (EC 1.4.1.13, 1.4.7.1, 3.5.1.2, 3.5.1.38, 4.3.3.6, 6.3.4.2, 6.3.5.2, 6.3.5.4, 6.3.5.5), encoded by 565659.3.605.peg.
- L-glutamate + H+ => 4-Aminobutanoate + CO2 in the cytosol. Glutamate Decarboxylase (EC 4.1.1.15), encoded by EFSG_RS12680 or WP_002309699.1.
- L-glutamate + H2O + NADP+ <=> 2-Oxoglutarate + H+ + NADPH + Ammonium in the cytosol. glutamate dehydrogenase (NADP) (EC 1.4.1.4), encoded by 565659.3.270_8.peg.